Squalene and cholesterol synthesis in Lactobacillus casei casei BL23
Subsystem of AGORA2 Lactobacillus casei casei BL23, a genome-scale metabolic model of Lactobacillus casei casei BL23, version 2.01. It holds 5 reactions and 5 genes.
Reactions are grouped by the subsystem they have in other AGORA2 strains.

1. Hydroxymethylglutaryl CoA synthase, EC 2.3.3.10
   Coenzyme A + proton + Hydroxymethylglutaryl-CoA <-> Acetoacetyl-CoA + Acetyl-CoA + Water  (cytoplasm)
   Genes: 543734.4.peg.1906

2. Mevalonate Kinase (ATP) Cytosol
   ATP + (R)-mevalonate -> (R)-5-phosphonatomevalonate(3-) + ADP + proton  (cytoplasm)
   Genes: 543734.4.peg.1620

3. Phosphomevalonate Kinase, Cytosol
   (R)-5-phosphonatomevalonate(3-) + ATP -> (R)-5-Diphosphomevalonate + ADP  (cytoplasm)
   Genes: 543734.4.peg.1175

4. Diphosphomevalonate Decarboxylase, Cytosol
   (R)-5-Diphosphomevalonate + ATP -> ADP + Carbon dioxide + Isopentenyl diphosphate + hydrogenphosphate  (cytoplasm)
   Genes: 543734.4.peg.1621

5. Isopentenyl-Diphosphate D-Isomerase, EC 5.3.3.2
   Isopentenyl diphosphate <-> Dimethylallyl diphosphate  (cytoplasm)
   Genes: 543734.4.peg.1622

Genes: 543734.4.peg.1621, 543734.4.peg.1906, 543734.4.peg.1622, 543734.4.peg.1620, 543734.4.peg.1175